Model Exported from COBRA Toolbox (emilpaulitz/PCM): Pantothenate and CoA biosynthesis
Organism: an organism or community that the file does not name
7 reactions and 6 genes.

1. L-Valine:2-oxoglutarate aminotransferase, EC 2.6.1.42
   alpha-Ketoglutarate, 2-Oxoglutarate + L-Valine <-> Glutamate + 3-Methyl-2-oxobutanoate  (chloroplast)
   Genes: ATSah_0_3G45070
   Rhea 24813, 24814; KEGG R01214; MetaNetX MNXR96230

2. (R)-2,3-Dihydroxy-3-methylbutanoate hydro-lyase, EC 4.2.1.9
   (R)-2,3-dihydroxy-3-methylbutanoate <-> H2O, water + 3-Methyl-2-oxobutanoate  (chloroplast)
   Genes: ATSah_0_3G33370
   Rhea 20936, 20937; KEGG R04441; MetaNetX MNXR97358

3. 3-aminopropanal:NAD+ oxidoreductase, EC 1.2.1.19, 1.2.1.3, 1.2.1.5
   H2O, water + NAD+ + 3-Aminopropanal -> NADH + H+, proton + beta-Alanine  (chloroplast)
   Genes: At1g74920 or At4g34240
   Rhea 30695, 30696; KEGG R00904; MetaNetX MNXR152952
   Note: Imported from aragem model, gpr from Uniprot

4. (R)-2,3-dihydroxy-3-methylbutanoate:NADP+ oxidoreductase (isomerizing), EC 1.1.1.86
   NADP+ + (R)-2,3-dihydroxy-3-methylbutanoate <-> NADPH + H+, proton + 2-Acetolactate  (chloroplast)
   Genes: ATSah_0_3G53610
   Rhea 22068, 22069; KEGG R04439; MetaNetX MNXR173045

5. 5,6-Dihydrouracil:NADP+ oxidoreductase, EC 1.3.1.2
   NADP+ + 5,6-Dihydrouracil <-> NADPH + H+, proton + Uracil  (chloroplast)
   Genes: At3g17810
   Rhea 18093, 18094; KEGG R00978; MetaNetX MNXR198955

6. 3-ureidopropanoate amidohydrolase, EC 3.5.1.6
   H2O, water + H+, proton + 3-Ureidopropionate -> CO2, carbon dioxide + Ammonia + beta-Alanine  (chloroplast)
   Rhea 11184, 11185; KEGG R00905; MetaNetX MNXR96347
   Note: Evidence and GPR from Uniprot or BRENDA

7. 5,6-dihydrouracil amidohydrolase, EC 3.5.2.2
   H2O, water + 5,6-Dihydrouracil <-> 3-Ureidopropionate  (chloroplast)
   Rhea 16121, 16122; KEGG R02269; MetaNetX MNXR97432
   Note: Evidence and GPR from Uniprot or BRENDA